guanine and guanosine salvage II in an organism or community that the file does not name
Subsystem of filtered-Reactions.tbl (DriesClose/Validation-PaRMMoSaHN), a genome-scale metabolic model of an organism or community that the file does not name. It holds 7 reactions and 3 genes.

- PRPP + Adenine => H+ + AMP + PPi in the cytosol. AMP:diphosphate phospho-D-ribosyltransferase (EC 2.4.2.8), encoded by KMAKEL_03430 or KMAKEL_17280. KEGG R00190; MetaNetX MNXR95482.
- PRPP + HYXN => H+ + PPi + IMP in the cytosol. IMP:diphosphate phospho-D-ribosyltransferase (EC 2.4.2.8), encoded by KMAKEL_03430. KEGG R01132; MetaNetX MNXR100752.
- PRPP + Guanine => H+ + PPi + GMP in the cytosol. GMP:diphosphate 5-phospho-alpha-D-ribosyltransferase (EC 2.4.2.22), encoded by KMAKEL_03430 or KMAKEL_14750 or KMAKEL_17280. KEGG R01229; MetaNetX MNXR100409.
- PRPP + XAN => H+ + PPi + XMP in the cytosol. XMP:pyrophosphate phosphoribosyltransferase (EC 2.4.2.22), encoded by KMAKEL_03430 or KMAKEL_14750. KEGG R02142; MetaNetX MNXR105243.
- PRPP + Mercaptopurine <=> PPi + 6-Thioinosine 5'-monophosphate in the cytosol. 6-thioinosine 5'-monophosphate:diphosphate phospho-D-ribosyltransferase (EC 2.4.2.8), encoded by KMAKEL_03430. KEGG R08237; MetaNetX MNXR95099.
- PRPP + 6-Methylmercaptopurine => PPi + 6-Methylthioinosine-5'-monophosphate in the cytosol. 6-methylthiopurine 5'-monophosphate ribonucleotide:diphosphate phospho-D-ribosyltransferase (EC 2.4.2.8), encoded by KMAKEL_03430. KEGG R08238; MetaNetX MNXR111796.
- PRPP + Thioguanine <=> PPi + 6-Thioguanosine monophosphate in the cytosol. 6-thioguanosine monophosphate:diphosphate phospho-D-ribosyltransferase (EC 2.4.2.8), encoded by KMAKEL_03430. KEGG R08245; MetaNetX MNXR104799.